Phenylalanine metabolism in Phocaeicola coprocola DSM 17136
Subsystem of 470145.6 (emmamglass/ProbioticsAndWomensHealth), a genome-scale metabolic model of Phocaeicola coprocola DSM 17136. It holds 10 reactions and 10 genes.
The model file names no subsystems; reactions are grouped by the subsystem or pathway that their identifiers have in BiGG, VMH, KEGG or MetaCyc, so a group may be only a fragment of its pathway.
Gene identifiers with a prefix, such as bsa:Bacsa_0923, appear to be sequence matches in KEGG and can belong to other species.

reaction | equation | compartment | EC | gene rule | PMID
rxn38254_c: Phenylalanine Transaminase | Phenylpyruvate + L-Glutamate <-> L-Phenylalanine + 2-Oxoglutarate | cytosol | 2.6.1.1, 2.6.1.5, 2.6.1.57 | bsa:Bacsa_0923 or bsa:Bacsa_3288 or bsa:Bacsa_1547 | -
rxn38535_c: 3-oxo-5,6-dehydrosuberyl-CoA thiolase | (5Z)-7-carboxy-3-oxohept-5-enoyl-CoA + CoA <-> 5-Carboxy-2-pentenoyl-CoA + Acetyl-CoA | cytosol | 2.3.1.16 | bsm:BSM4216_1662 or aalg:AREALGSMS7_02917 | -
rxn00598_c: Succinyl-CoA:acetyl-CoA C-acyltransferase | Acetyl-CoA + Succinyl-CoA <-> 3-Oxoadipyl-CoA + CoA | cytosol | 2.3.1.-, 2.3.1.16, 2.3.1.174 | - | -
rxn04750_c: (S)-3-hydroxyacyl-CoA:NAD+ oxidoreductase | (3S)-3-Hydroxyadipyl-CoA + NAD <-> NADH + H+ + 3-Oxoadipyl-CoA | cytosol | 1.1.1.157, 1.1.1.35 | - | -
rxn16678_c: 2-(1,2-Epoxy-1,2-Dihydrophenyl)Acetyl-Coa Isomerase | 2-Oxepin-2(3H)-ylideneacetyl-CoA -> 2-(1,2-Epoxy-1,2-dihydrophenyl)acetyl-CoA | cytosol | 5.3.3.18 | bsm:BSM4216_1662 or aalg:AREALGSMS7_02917 | -
rxn33688_c: Caffeoyl-CoA O-methyltransferase | Caffeoyl-CoA + S-Adenosyl-L-methionine <-> Feruloyl-CoA + S-Adenosyl-homocysteine + H+ | cytosol | 2.1.1.104 | bdh:GV66_07550 | -
rxn32389_c: 2-phenylacetamide amidohydrolase | 2-Phenylacetamide + H2O + H+ <-> PACT + NH3 | cytosol | 3.5.1.4 | lagg:B0E33_10030 | -
rxn30045_c: Phenylacetate-Coa Ligase | ATP + CoA + PACT -> PPi + AMP + 2 H+ + Phenylacetyl-CoA | cytosol | 6.2.1.30 | dba:Dbac_1405 | -
rxn16679_c: Phenylacetyl-Coa:Oxygen Oxidoreductase (1,2-Epoxidizing) | Phenylacetyl-CoA + NADPH + O2 + H+ -> H2O + NADP + 2-(1,2-Epoxy-1,2-dihydrophenyl)acetyl-CoA | cytosol | 1.14.13.149 | ruf:TH63_08025 | -
rxn16681_c: R09840 | H2O + Phenylacetyl-CoA -> 2-phenylacetate + CoA + H+ | cytosol | 3.1.2.- | bpa:BPP4209 | -